universe_grampos (cdanielmachado/carveme): Oxidative Phosphorylation
Organism: an organism or community that the file does not name
63 reactions.
The model file names no subsystems; reactions are grouped by the subsystem or pathway that their identifiers have in BiGG, VMH, KEGG or MetaCyc, so a group may be only a fragment of its pathway.

1. ATP synthase (four protons for one ATP) (periplasm), EC 3.6.3.14
   ADP [cytosol] + 4 H+ [periplasm] + Phosphate [cytosol] <=> ATP [cytosol] + H2O [cytosol] + 3 H+ [cytosol]
   MetaNetX MNXR96136

2. Calcium transport via ABC system, EC 3.6.3.8
   ATP [cytosol] + Calcium [extracellular space] + H2O [cytosol] => ADP [cytosol] + Calcium [cytosol] + H+ [cytosol] + Phosphate [cytosol]
   Rhea 18105, 18106; MetaNetX MNXR96434

3. Cytochrome oxidase bd (ubiquinol-8: 2 protons)
   2 H+ [cytosol] + 0.5 O2 [cytosol] + Ubiquinol-8 [cytosol] => H2O [cytosol] + 2 H+ [extracellular space] + Ubiquinone-8 [cytosol]
   MetaNetX MNXR97031

4. Cytochrome oxidase bd (ubiquinol-8: 2 protons) (periplasm)
   2 H+ [cytosol] + 0.5 O2 [cytosol] + Ubiquinol-8 [cytosol] => H2O [cytosol] + 2 H+ [periplasm] + Ubiquinone-8 [cytosol]
   MetaNetX MNXR97031

5. Cytochrome oxidase bo3 (ubiquinol-8: 4 protons) (periplasm)
   4 H+ [cytosol] + 0.5 O2 [cytosol] + Ubiquinol-8 [cytosol] => H2O [cytosol] + 4 H+ [periplasm] + Ubiquinone-8 [cytosol]
   MetaNetX MNXR97036

6. Formate dehydrogenase (quinone-8) (periplasm)
   Formate [periplasm] + 2 H+ [cytosol] + Ubiquinone-8 [cytosol] => CO2 [periplasm] + H+ [periplasm] + Ubiquinol-8 [cytosol]
   Rhea 29075, 29076; MetaNetX MNXR99478

7. Formate dehydrogenase (quinone-8) (periplasm), EC 1.2.2.1
   Formate [periplasm] + 2 H+ [cytosol] + Ubiquinone-8 [cytosol] => CO2 [cytosol] + H+ [periplasm] + Ubiquinol-8 [cytosol]
   MetaNetX MNXR99479

8. Glycerol-3-phosphate dehydrogenase (ubiquinone-8)
   Glycerol 3-phosphate + Ubiquinone-8 => Dihydroxyacetone phosphate + Ubiquinol-8  (cytosol)
   Rhea 28751, 28752; MetaNetX MNXR99880

9. Glucose dehydrogenase (ubiquinone-8 as acceptor) (periplasm)
   D-Glucose [periplasm] + H2O [periplasm] + Ubiquinone-8 [cytosol] => D-Gluconate [periplasm] + H+ [periplasm] + Ubiquinol-8 [cytosol]
   MetaNetX MNXR100177

10. Hydrogenase (ubiquinone-8: 2 protons) (periplasm)
   Hydrogen [cytosol] + 2 H+ [cytosol] + Ubiquinone-8 [cytosol] => 2 H+ [periplasm] + Ubiquinol-8 [cytosol]
   Rhea 29059, 29060; MetaNetX MNXR100753

11. D-lactate dehydrogenase
   D-Lactate + Ubiquinone-8 => Pyruvate + Ubiquinol-8  (cytosol)
   Rhea 29079, 29080; MetaNetX MNXR101039

12. Pyruvate oxidase
   H2O + Pyruvate + Ubiquinone-8 => Acetate + CO2 + Ubiquinol-8  (cytosol)
   Rhea 29167, 29168; MetaNetX MNXR103067

13. L-Lactate dehydrogenase (ubiquinone), EC 1.1.2.3
   L-Lactate + Ubiquinone-8 => Pyruvate + Ubiquinol-8  (cytosol)
   MetaNetX MNXR101273

14. NADH dehydrogenase (ubiquinone-8 & 3 protons) (periplasm), EC 1.6.5.3
   4 H+ [cytosol] + NADH [cytosol] + Ubiquinone-8 [cytosol] => 3 H+ [periplasm] + NAD+ [cytosol] + Ubiquinol-8 [cytosol]
   MetaNetX MNXR101864

15. NADH dehydrogenase (ubiquinone-8 )
   H+ + NADH + Ubiquinone-8 => NAD+ + Ubiquinol-8  (cytosol)
   Rhea 29107, 29108; MetaNetX MNXR101872

16. NADPH Quinone Reductase (Ubiquinone-8)
   H+ + NADPH + Ubiquinone-8 => NADP+ + Ubiquinol-8  (cytosol)
   Rhea 29111, 29112; MetaNetX MNXR101891

17. NAD transhydrogenase, EC 1.6.1.1, 1.6.1.2, 1.6.1.3
   NAD+ + NADPH => NADH + NADP+  (cytosol)
   Rhea 11692, 11693; KEGG R00112; MetaNetX MNXR101898

18. Nitrate reductase (Ubiquinol-8)
   2 H+ [cytosol] + Nitrate [cytosol] + Ubiquinol-8 [cytosol] => H2O [cytosol] + 2 H+ [extracellular space] + Nitrite [cytosol] + Ubiquinone-8 [cytosol]
   Rhea 29147, 29148; MetaNetX MNXR101986

19. Nitrite Reductase (NADH), EC 1.7.1.15, 1.7.1.4
   5 H+ + 3 NADH + Nitrite => 2 H2O + 3 NAD+ + Ammonium  (cytosol)
   Rhea 24628, 24629; KEGG R00787; MetaNetX MNXR102062

20. Nitrate reductase (Ubiquinol-8) (periplasm)
   2 H+ [cytosol] + Nitrate [cytosol] + Ubiquinol-8 [cytosol] => H2O [cytosol] + 2 H+ [periplasm] + Nitrite [cytosol] + Ubiquinone-8 [cytosol]
   Rhea 29147, 29148; MetaNetX MNXR101986

21. Polyphosphate kinase
   ATP + Phosphate => ADP + Diphosphate  (cytosol)

22. Polyphosphate kinase
   ATP + Diphosphate => ADP + Inorganic triphosphate  (cytosol)

23. Quinol monooxygenase (Ubiquinol-8)
   2 O2 + Ubiquinol-8 => 2 H+ + 2 Superoxide anion + Ubiquinone-8  (cytosol)
   Rhea 29175, 29176; MetaNetX MNXR103392

24. Succinate dehyrdogenase
   FADH2 + Ubiquinone-8 => FAD + Ubiquinol-8  (cytosol)
   MetaNetX MNXR104630

25. Succinate dehydrogenase (irreversible)
   Ubiquinone-8 + Succinate => Fumarate + Ubiquinol-8  (cytosol)
   Rhea 29187, 29188; MetaNetX MNXR99641

26. Tetrathionate Dehydrogenase ubiquinone 8  periplasm
   Ubiquinol-8 [cytosol] + Tetrathionate [periplasm] => 2 H+ [periplasm] + Ubiquinone-8 [cytosol] + 2 Thiosulfate [periplasm]
   MetaNetX MNXR104781

27. Thiosulfate Dehydrogenase menaquinone 8  periplasm
   2 H+ [periplasm] + Menaquinol 8 [cytosol] + Thiosulfate [periplasm] => Hydrogen sulfide [periplasm] + 2 H+ [cytosol] + Menaquinone 8 [cytosol] + Sulfite [periplasm]
   MetaNetX MNXR104960

28. Formate Dehydrogenase (menaquinone-8) (periplasm)
   Formate [periplasm] + 2 H+ [cytosol] + Menaquinone 8 [cytosol] => CO2 [periplasm] + H+ [periplasm] + Menaquinol 8 [cytosol]
   MetaNetX MNXR99480

29. Cytochrome oxidase bd (menaquinol-8: 2 protons) (periplasm)
   2 H+ [cytosol] + Menaquinol 8 [cytosol] + 0.5 O2 [cytosol] => H2O [cytosol] + 2 H+ [periplasm] + Menaquinone 8 [cytosol]
   MetaNetX MNXR97032

30. Formate Dehydrogenase (menaquinone-8) (periplasm), EC 1.2.2.1
   Formate [periplasm] + 2 H+ [cytosol] + Menaquinone 8 [cytosol] => CO2 [cytosol] + H+ [periplasm] + Menaquinol 8 [cytosol]
   MetaNetX MNXR99481

31. Dimethyl sulfoxide reductase (Menaquinol 8) (periplasm)
   Dimethyl sulfoxide [periplasm] + Menaquinol 8 [cytosol] => Dimethyl sulfide [periplasm] + H2O [periplasm] + Menaquinone 8 [cytosol]
   MetaNetX MNXR97530

32. Glycerol-3-phosphate dehydrogenase (menaquinone-8)
   Glycerol 3-phosphate + Menaquinone 8 => Dihydroxyacetone phosphate + Menaquinol 8  (cytosol)
   Rhea 29223, 29224; MetaNetX MNXR99881

33. Nitrate reductase (Menaquinol-8)
   2 H+ [cytosol] + Menaquinol 8 [cytosol] + Nitrate [cytosol] => H2O [cytosol] + 2 H+ [extracellular space] + Menaquinone 8 [cytosol] + Nitrite [cytosol]
   Rhea 29139, 29140; MetaNetX MNXR101988

34. Hydrogenase (menaquinone8: 2 protons) (periplasm)
   Hydrogen [cytosol] + 2 H+ [cytosol] + Menaquinone 8 [cytosol] => 2 H+ [periplasm] + Menaquinol 8 [cytosol]
   Rhea 29051, 29052; MetaNetX MNXR100754

35. Nitrate reductase (Menaquinol-8) (periplasm)
   2 H+ [cytosol] + Menaquinol 8 [cytosol] + Nitrate [cytosol] => H2O [cytosol] + 2 H+ [periplasm] + Menaquinone 8 [cytosol] + Nitrite [cytosol]
   Rhea 29139, 29140; MetaNetX MNXR101988

36. L-Lactate dehydrogenase (menaquinone), EC 1.1.2.3
   L-Lactate + Menaquinone 8 => Menaquinol 8 + Pyruvate  (cytosol)
   MetaNetX MNXR101275

37. Quinol monooxygenase (menaquinol 8)
   Menaquinol 8 + 2 O2 => 2 H+ + Menaquinone 8 + 2 Superoxide anion  (cytosol)
   Rhea 29183, 29184; MetaNetX MNXR103393

38. NADH dehydrogenase (menaquinone-8 & 0 protons)
   H+ + Menaquinone 8 + NADH => Menaquinol 8 + NAD+  (cytosol)
   Rhea 29243, 29244; MetaNetX MNXR101863

39. Tetrathionate Dehydrogenase menaquinone 8  periplasm
   Menaquinol 8 [cytosol] + Tetrathionate [periplasm] => 2 H+ [periplasm] + Menaquinone 8 [cytosol] + 2 Thiosulfate [periplasm]
   MetaNetX MNXR104779

40. NADH dehydrogenase (menaquinone-8 & 3 protons) (periplasm), EC 1.6.5.3
   4 H+ [cytosol] + Menaquinone 8 [cytosol] + NADH [cytosol] => 3 H+ [periplasm] + Menaquinol 8 [cytosol] + NAD+ [cytosol]
   MetaNetX MNXR101865

41. Trimethylamine N-oxide reductase (menaquinol 8) (periplasm)
   H+ [periplasm] + Menaquinol 8 [cytosol] + Trimethylamine N-oxide [periplasm] => H2O [periplasm] + Menaquinone 8 [cytosol] + Trimethylamine [periplasm]
   MetaNetX MNXR104879

42. NADPH Quinone Reductase (Menaquinone-8)
   H+ + Menaquinone 8 + NADPH => Menaquinol 8 + NADP+  (cytosol)
   Rhea 29115, 29116; MetaNetX MNXR101892

43. Trithionate Reductase
   Menaquinol 8 [cytosol] + Trithionate [periplasm] => 4 H+ [cytosol] + Menaquinone 8 [cytosol] + Sulfite [periplasm] + Thiosulfate [periplasm]
   MetaNetX MNXR104973

44. Thiosulfate Dehydrogenase Demethylmenaquinol 8  periplasm
   2-Demethylmenaquinol 8 [cytosol] + 2 H+ [periplasm] + Thiosulfate [periplasm] => 2-Demethylmenaquinone 8 [cytosol] + Hydrogen sulfide [periplasm] + 2 H+ [cytosol] + Sulfite [periplasm]
   MetaNetX MNXR104961

45. Glycerol-3-phosphate dehydrogenase (demethylmenaquinone-8), EC 1.1.99.5
   2-Demethylmenaquinone 8 + Glycerol 3-phosphate => 2-Demethylmenaquinol 8 + Dihydroxyacetone phosphate  (cytosol)
   MetaNetX MNXR99882

46. Dimethyl sulfoxide reductase (Demethylmenaquinol 8) (periplasm)
   2-Demethylmenaquinol 8 [cytosol] + Dimethyl sulfoxide [periplasm] => 2-Demethylmenaquinone 8 [cytosol] + Dimethyl sulfide [periplasm] + H2O [periplasm]
   MetaNetX MNXR97532

47. Hydrogenase (Demethylmenaquinone-8: 2 protons) (periplasm), EC 1.18.99.1
   2-Demethylmenaquinone 8 [cytosol] + Hydrogen [cytosol] + 2 H+ [cytosol] => 2-Demethylmenaquinol 8 [cytosol] + 2 H+ [periplasm]
   MetaNetX MNXR100755

48. Tetrathionate Dehydrogenase Demethylmenaquinol 8 periplasm
   2-Demethylmenaquinol 8 [cytosol] + Tetrathionate [periplasm] => 2-Demethylmenaquinone 8 [cytosol] + 2 H+ [periplasm] + 2 Thiosulfate [periplasm]
   MetaNetX MNXR104780

49. NADH dehydrogenase (demethylmenaquinone-8 & 3 protons) (periplasm), EC 1.6.5.3
   2-Demethylmenaquinone 8 [cytosol] + 4 H+ [cytosol] + NADH [cytosol] => 2-Demethylmenaquinol 8 [cytosol] + 3 H+ [periplasm] + NAD+ [cytosol]
   MetaNetX MNXR101866

50. Trimethylamine N-oxide reductase (demethylmenaquinol 8) (periplasm)
   2-Demethylmenaquinol 8 [cytosol] + H+ [periplasm] + Trimethylamine N-oxide [periplasm] => 2-Demethylmenaquinone 8 [cytosol] + H2O [periplasm] + Trimethylamine [periplasm]
   MetaNetX MNXR104881

51. NADH dehydrogenase (demethylmenaquinone-8 & 0 protons)
   2-Demethylmenaquinone 8 + H+ + NADH => 2-Demethylmenaquinol 8 + NAD+  (cytosol)
   Rhea 30507, 30508; MetaNetX MNXR101876

52. NADPH Quinone Reductase (2-Demethylmenaquinone-8)
   2-Demethylmenaquinone 8 + H+ + NADPH => 2-Demethylmenaquinol 8 + NADP+  (cytosol)
   Rhea 30511, 30512; MetaNetX MNXR101893

53. Thiosulfate Dehydrogenase ubiquinone 8  periplasm
   2 H+ [periplasm] + Ubiquinol-8 [cytosol] + Thiosulfate [periplasm] => Hydrogen sulfide [periplasm] + 2 H+ [cytosol] + Ubiquinone-8 [cytosol] + Sulfite [periplasm]
   MetaNetX MNXR104962

54. NAD(P) transhydrogenase, EC 1.6.1.1
   2 H+ [extracellular space] + NADH [cytosol] + NADP+ [cytosol] => 2 H+ [cytosol] + NAD+ [cytosol] + NADPH [cytosol]
   MetaNetX MNXR104805

55. NAD(P) transhydrogenase (periplasm), EC 1.6.1.1
   2 H+ [periplasm] + NADH [cytosol] + NADP+ [cytosol] => 2 H+ [cytosol] + NAD+ [cytosol] + NADPH [cytosol]
   MetaNetX MNXR104805

56. Thioredoxin reductase (NADPH), EC 1.6.4.5, 1.8.1.9
   H+ + NADPH + Oxidized thioredoxin => NADP+ + Reduced thioredoxin  (cytosol)
   KEGG R02016; MetaNetX MNXR104766

57. Trithionate Reductase
   Ubiquinol-8 [cytosol] + Trithionate [extracellular space] => 4 H+ [cytosol] + Ubiquinone-8 [cytosol] + Sulfite [extracellular space] + Thiosulfate [extracellular space]
   MetaNetX MNXR104974

58. Crotonobetainyl-CoA: carnitine CoA transferase, EC 2.8.3.21
   L-Carnitine + Crotonobetainyl-CoA <=> L-Carnitinyl-CoA + Crotonobetaine  (cytosol)
   Rhea 28526, 28527; KEGG R10643; MetaNetX MNXR96899

59. Carnityl-CoA dehydratse, EC 4.2.1.149
   L-Carnitinyl-CoA <=> Crotonobetainyl-CoA + H2O  (cytosol)
   Rhea 28338, 28339; KEGG R10675; MetaNetX MNXR96900

60. Ubiquinol   cytochrome c reductase
   2 Ferricytochrome c C42H52FeN8O6S2 [cytosol] + 2 H+ [cytosol] + Ubiquinol-8 [cytosol] => 2 Ferrocytochrome c C42H53FeN8O6S2 [cytosol] + 2 H+ [periplasm] + Ubiquinone-8 [cytosol]
   MetaNetX MNXR96964

61. CYO1b
   2 Ferrocytochrome c C42H53FeN8O6S2 + 0.5 O2 => 2 Ferricytochrome c C42H52FeN8O6S2 + H2O  (cytosol)
   MetaNetX MNXR96966

62. Cytochrome c oxidase aa3  2 protons1 electron    periplasm
   2 Ferrocytochrome c C42H53FeN8O6S2 [cytosol] + 2 H+ [cytosol] + 0.5 O2 [cytosol] => 2 Ferricytochrome c C42H52FeN8O6S2 [cytosol] + H2O [cytosol] + 2 H+ [periplasm]

63. Cytochrome c oxidase bb3  05 protons1 electron    periplasm
   2 Ferrocytochrome c C42H53FeN8O6S2 [cytosol] + H+ [cytosol] + 0.5 O2 [cytosol] => 2 Ferricytochrome c C42H52FeN8O6S2 [cytosol] + H2O [cytosol] + H+ [periplasm]